Pathway: Cationic antimicrobial peptide (CAMP) resistance - Chlamydia muridarum Nigg3 clone G28.38.1
KEGG pathway cmg01503
Organism: Chlamydia muridarum Nigg3 clone G28.38.1 (Prokaryotes > Bacteria > Chlamydiota > Chlamydia)
Genes are placed on KEGG's reference pathway by orthology. The organism may not use every step.
Class: Human Diseases > Drug resistance: antimicrobial

Cationic antimicrobial peptides (CAMPs) play an important role in host defense against microbial infection and are key components of the innate immune response. These are found among all classes of life ranging from prokaryotes to humans. In addition to the natural peptides, thousands of synthetic variants have been produced. CAMPs weaken the integrity of the bacterial inner and outer membranes and subsequently kill bacterial cells. On the other hand, bacteria have developed a number of mechanisms against CAMPs. These resistance mechanisms include decreased affinity to CAMPs by substitution of anionic cell surface constituents with cationic molecules; biosynthesis and crosslinking of cell envelope components; external trapping mechanisms that bind or neutralize the CAMPs by direct secretion of proteins, or the release of CAMPs binding molecules from the host cell surface; membrane efflux pumps; and production of peptidases.

## Interactions and regulation (reference wiring, genes placed by orthology)
  Key: -> activation, -| inhibition, => induced expression, =| repressed expression, --- binding, -+- dissociation, ..> indirect effect, -/- lost interaction, ... state change.
  NC81_04150 [lpxA] -> KDO2-lipid A

## Genes
  NC81_02730: N-acetylmuramoyl-L-alanine amidase [K01448; EC 3.5.1.28]
  NC81_01060: serine peptidase [K04771; EC 3.4.21.107]
  NC81_04150: UDP-N-acetylglucosamine acyltransferase [K00677; EC 2.3.1.129]
